AGORA2 Yersinia enterocolitica subsp enterocolitica WA 314: Methionine and cysteine metabolism
Organism: Yersinia enterocolitica subsp enterocolitica WA 314
33 reactions and 42 genes.

reaction | equation | compartment | EC | gene rule | PMID
2-Hydroxy-3-keto-5-methylthiopentenyl-1-phosphate isomerase | 2-Hydroxy-3-keto-5-methylthiopentenyl-1-phosphate -> 2,3-diketo-5-methylthio-1-phosphopentane | cytosol | 5.3.2.5 | YWA314_RS18575 | -
Acireductone Synthase (Homo Sapiens) | 2,3-diketo-5-methylthio-1-phosphopentane + Water -> 1,2-Dihydroxy-5-(Methylthio)Pent-1-En-3-One + proton + hydrogenphosphate | cytosol | - | YWA314_RS18575 | -
Acireductone Dixoygenase 1 (Homo Sapiens) | 1,2-Dihydroxy-5-(Methylthio)Pent-1-En-3-One + O2 -> 2-keto-4-methylthiobutyrate + Formate + proton | cytosol | - | YWA314_RS18570 | -
2-keto-4-methylthiobutyrate transamination | 2-keto-4-methylthiobutyrate + L-glutamate -> 2-Oxoglutarate + L-methionine | cytosol | 2.6.1.5, 2.6.1.57 | YWA314_RS18585 | -
Cysteine Transaminase | 2-Oxoglutarate + L-cysteine <-> L-glutamate + 3-mercaptopyruvate | cytosol | 2.6.1.1, 2.6.1.3 | WP_005176203.1 | -
3-Mercaptopyruvate:Cyanide Sulfurtransferase | 3-mercaptopyruvate + Sulfite -> Pyruvate + thiosulfate(2-) | cytosol | 2.8.1.2 | WP_005168071.1 or YWA314_RS16940 | -
3-sulfolactate bisulfite-lyase | 3-Sulfolactate <-> proton + Pyruvate + Sulfite | cytosol | - | YWA314_RS13660 or WP_005165939.1 | -
cysteine synthase (Thiosulfate) | O-Acetyl-L-serine + Reduced thioredoxin + thiosulfate(2-) <-> Acetate + L-cysteine + proton + Sulfite + Oxidized thioredoxin | cytosol | 2.5.1.47 | WP_005167652.1 or YWA314_RS09070 or YWA314_RS09110 | -
Cysteine Desulfhydrase | L-cysteine + Water -> Hydrogen sulfide + Ammonium + Pyruvate | cytosol | 4.4.1.1 | YWA314_RS10415 or (WP_005174070.1 or WP_005171314.1 or YWA314_RS06115) | -
O-acetylhomoserine (thiol)-lyase | O-Acetyl-L-homoserine + Hydrogen sulfide -> Acetate + proton + L-homocysteine | cytosol | 2.5.1.49 | 1194086.3.1819.peg | -
Adenosylhomocysteinase | S-Adenosyl-L-homocysteine + Water <-> Adenosine + L-homocysteine | cytosol | 3.3.1.1 | WP_005175017.1 or YWA314_RS06390 or WP_005173900.1 | -
Cystathionine Beta-Synthase | L-homocysteine + L-serine -> L-cystathionine + Water | cytosol | 4.2.1.22 | 1194086.3.2075_8.peg or 1194086.3.2357_5.peg or 1194086.3.2365_7.peg | -
Cystathionine G-Lyase | L-cystathionine + Water -> 2-Oxobutanoate + L-cysteine + Ammonium | cytosol | 4.4.1.1 | YWA314_RS10415 | -
O-succinylhomoserine lyase (elimination), reversible | Water + O-Succinyl-L-homoserine <-> 2-Oxobutanoate + proton + Ammonium + Succinate | cytosol | 4.2.99.9 | WP_005175839.1 or YWA314_RS01480 or WP_005171316.1 | -
O-succinylhomoserine lyase reversible | L-cysteine + O-Succinyl-L-homoserine <-> L-cystathionine + proton + Succinate | cytosol | 4.2.99.9 | WP_005171316.1 or YWA314_RS01480 or WP_005175839.1 | -
O-Acetyl-L-homoserine succinate-lyase (adding cysteine) | O-Acetyl-L-homoserine + L-cysteine -> Acetate + L-cystathionine + proton | cytosol | 2.5.1.48 | 1194086.3.3955.peg | -
Methionine Synthase | 5-Methyltetrahydrofolate + L-homocysteine -> proton + L-methionine + 5,6,7,8-Tetrahydrofolate | cytosol | 2.1.1.13 | 1194086.3.3283.peg | -
Methionine Adenosyltransferase | ATP + Water + L-methionine -> S-Adenosyl-L-methionine + hydrogenphosphate + Diphosphate | cytosol | 2.5.1.6 | YWA314_RS06915 | -
Methyltransferase | 5 Methyltetrahydropteroyltri L glutamate + S-Adenosyl-L-homocysteine + proton <-> S-Adenosyl-L-methionine + Tetrahydropteroyltri L glutamate | cytosol | 2.1.1.- | YWA314_RS00540 | -
S-adenosyl-L-methionine:(S)-coclaurine-N-methyltransferase | S-Adenosyl-L-methionine + (S)-Coclaurine <-> S-Adenosyl-L-homocysteine + proton + (S)-N-Methylcoclaurine | cytosol | - | YWA314_RS16610 or WP_005168194.1 | -
S-adenosylhomocysteine nucleosidase reversible | S-Adenosyl-L-homocysteine + Water <-> Adenine + S-Ribosyl-L-homocysteine | cytosol | 3.2.2.9 | YWA314_RS19220 and YWA314_RS19220 | -
S-ribosylhomocysteine cleavage enzyme | S-Ribosyl-L-homocysteine -> 4,5-dihydroxy-2,3-pentanedione + L-homocysteine | cytosol | 4.4.1.21 | YWA314_RS18745 or WP_004877244.1 | -
5 methyltetrahydropteroyltriglutamate homocysteine S methyltransferase | 5 Methyltetrahydropteroyltri L glutamate + L-homocysteine -> L-methionine + Tetrahydropteroyltri L glutamate | cytosol | 2.1.1.14 | 1194086.3.4149_18.peg | -
methionine g lyase | Water + L-methionine -> 2-Oxobutanoate + Methanethiol + Ammonium | cytosol | 4.4.1.11 | YWA314_RS15010 | -
L-methionine methanethiol-lyase | L-methionine <-> 2-Aminobut-2-enoate + Methanethiol | cytosol | - | YWA314_RS15010 | -
L-methionine-S-oxide reductase, reversible | L-Methionine Sulfoxide + Reduced thioredoxin <-> Water + L-methionine + Oxidized thioredoxin | cytosol | 1.8.4.13, 1.8.4.14 | YWA314_RS02320 | -
S-adenosyl-L-methionine:S-adenosyl-L-methionine 3-amino-3-carboxypropyltransferase | 3 S-Adenosyl-L-methionine <-> 3 5-Methylthioadenosine + 4 proton + Nicotianamine | cytosol | - | YWA314_RS09110 or YWA314_RS09070 or WP_005167652.1 | -
cysteine synthase | O-Acetyl-L-serine + Hydrogen sulfide -> Acetate + L-cysteine + proton | cytosol | 2.5.1.47 | 1194086.3.2075_8.peg or 1194086.3.2357_5.peg or 1194086.3.2365_7.peg | -
3-Mercaptopyruvate Sulfurtransferase | hydrogen cyanide + 3-mercaptopyruvate -> proton + Pyruvate + thiocyanate | cytosol | 2.8.1.2 | YWA314_RS16940 or WP_005168071.1 | -
homoserine O-succinyltransferase | L-homoserine + Succinyl-CoA -> Coenzyme A + O-Succinyl-L-homoserine | cytosol | 2.3.1.46 | 1194086.3.3288.peg | -
RE3009C | Phosphoadenosine phosphosulfate + Reduced thioredoxin -> 2 proton + adenosine 3,5-bismonophosphate(4-) + Sulfite + Oxidized thioredoxin | cytosol | - | YWA314_RS19145 and unknown gene | -
Serine acetyltransferase (EC 2.3.1.30) | Acetyl-CoA + L-serine -> O-Acetyl-L-serine + Coenzyme A | cytosol | 2.3.1.30 | 1194086.3.3985_1.peg | -
L-Serine Ammonia-Lyase Ec:4.3.1.17 | L-serine -> Ammonium + Pyruvate | cytosol | 4.3.1.17 | (YWA314_RS11815 or YWA314_RS10430) and (YWA314_RS10430 or YWA314_RS11815) | -

Genes: YWA314_RS00540, WP_005175017.1, YWA314_RS06390, WP_005173900.1, YWA314_RS19220, 1194086.3.1819.peg, YWA314_RS16610, WP_005168194.1, YWA314_RS09110, YWA314_RS09070, WP_005167652.1, YWA314_RS10415, WP_005174070.1, WP_005171314.1, YWA314_RS06115, 1194086.3.2075_8.peg, 1194086.3.2357_5.peg, 1194086.3.2365_7.peg, WP_005176203.1, YWA314_RS18570, YWA314_RS18575, WP_005168071.1, YWA314_RS16940, 1194086.3.3288.peg, YWA314_RS06915, 1194086.3.3955.peg, YWA314_RS15010, 1194086.3.3283.peg, YWA314_RS02320, 1194086.3.4149_18.peg, YWA314_RS19145, YWA314_RS18745, WP_004877244.1, 1194086.3.3985_1.peg, WP_005171316.1, YWA314_RS01480, WP_005175839.1, YWA314_RS13660, WP_005165939.1, YWA314_RS18585, YWA314_RS11815, YWA314_RS10430